One subsystem of Bacteroides_34 (cgj-tang/MAMBO_MCMC_run), a genome-scale metabolic model of an organism or community that the file does not name: 3 reactions and 6 genes.
The model file names no subsystems; reactions are grouped by the subsystem or pathway that their identifiers have in BiGG, VMH, KEGG or MetaCyc, so a group may be only a fragment of its pathway.

- D-fructose-1,6-bisphosphate <=> Glycerone-phosphate + Glyceraldehyde3-phosphate in the cytosol_0. D-Fructose-1,6-bisphosphate D-glyceraldehyde-3-phosphate-lyase (EC 4.1.2.13), encoded by (kb|g.2291.peg.3554) or (kb|g.2291.peg.3716).
- ATP + D-fructose-6-phosphate <=> ADP + D-fructose-1,6-bisphosphate in the cytosol_0. ATP:D-fructose-6-phosphate 1-phosphotransferase (EC 2.7.1.11), encoded by (kb|g.2291.peg.1678) or (kb|g.2291.peg.3336) or (kb|g.2291.peg.3972).
- H2O + D-fructose-1,6-bisphosphate => Phosphate + H+ + D-fructose-6-phosphate in the cytosol_0. D-Fructose-1,6-bisphosphate 1-phosphohydrolase (EC 3.1.3.11), encoded by kb|g.2291.peg.4326.

Genes: kb|g.2291.peg.3554, kb|g.2291.peg.3716, kb|g.2291.peg.1678, kb|g.2291.peg.3336, kb|g.2291.peg.3972, kb|g.2291.peg.4326

Subsystem: Methane metabolism